Microbial metabolism in diverse environments - Kitasatospora albolonga (part 1 of 2)
KEGG pathway kab01120
Organism: Kitasatospora albolonga (Prokaryotes > Bacteria > Actinomycetota > Kitasatospora)
The steps and any description are KEGG's general ones. This genome's genes are matched to them by orthology.
Class: Pathway map

Pentose phosphate pathway (Pentose phosphate cycle) (module M00004, complete in this genome)
Step 1: beta-D-Glucose 6-phosphate <=> D-Glucono-1,5-lactone 6-phosphate. beta-D-Glucose 6-phosphate + NADP+ <=> D-Glucono-1,5-lactone 6-phosphate + NADPH + H+ (R02736, EC 1.1.1.363, 1.1.1.49). Catalysed by glucose-6-phosphate 1-dehydrogenase: B7C62_06390. Alternatively: beta-D-Glucose 6-phosphate + NAD+ <=> D-Glucono-1,5-lactone 6-phosphate + NADH + H+ (R10907, EC 1.1.1.363). Catalysed by glucose-6-phosphate 1-dehydrogenase: B7C62_06390.
Step 2: D-Glucono-1,5-lactone 6-phosphate <=> 6-Phospho-D-gluconate. D-Glucono-1,5-lactone 6-phosphate + H2O <=> 6-Phospho-D-gluconate (R02035, EC 3.1.1.31). Catalysed by 6-phosphogluconolactonase: B7C62_06400.
Step 3: 6-Phospho-D-gluconate <=> D-Ribulose 5-phosphate. 6-Phospho-D-gluconate + NADP+ <=> D-Ribulose 5-phosphate + CO2 + NADPH + H+ (R01528, EC 1.1.1.44). Catalysed by 6-phosphogluconate dehydrogenase: B7C62_17250. Alternatively: 6-Phospho-D-gluconate + NAD+ <=> D-Ribulose 5-phosphate + CO2 + NADH + H+ (R10221, EC 1.1.1.343). Catalysed by 6-phosphogluconate dehydrogenase: B7C62_17250.
Step 4: D-Ribulose 5-phosphate <=> D-Xylulose 5-phosphate (R01529, EC 5.1.3.1). Catalysed by ribulose-phosphate 3-epimerase: B7C62_03875.
Step 5: From the product of step 3: D-Ribulose 5-phosphate <=> D-Ribose 5-phosphate. D-Ribose 5-phosphate <=> D-Ribulose 5-phosphate (R01056, EC 5.3.1.6). Catalysed by ribose 5-phosphate isomerase B: B7C62_09800.
Step 6: D-Ribose 5-phosphate + D-Xylulose 5-phosphate <=> Sedoheptulose 7-phosphate + D-Glyceraldehyde 3-phosphate. Sedoheptulose 7-phosphate + D-Glyceraldehyde 3-phosphate <=> D-Ribose 5-phosphate + D-Xylulose 5-phosphate (R01641, EC 2.2.1.1). Catalysed by transketolase: B7C62_06380, B7C62_09840, B7C62_32855.
Step 7: Sedoheptulose 7-phosphate + D-Glyceraldehyde 3-phosphate <=> D-Erythrose 4-phosphate + D-Fructose 6-phosphate (R08575, EC 2.2.1.2). Catalysed by transaldolase: B7C62_06385.
Step 8: D-Erythrose 4-phosphate + D-Xylulose 5-phosphate <=> D-Fructose 6-phosphate + D-Glyceraldehyde 3-phosphate. D-Fructose 6-phosphate + D-Glyceraldehyde 3-phosphate <=> D-Erythrose 4-phosphate + D-Xylulose 5-phosphate (R01067, EC 2.2.1.1). Catalysed by transketolase: B7C62_06380, B7C62_09840, B7C62_32855.
Step 9: D-Fructose 6-phosphate <=> alpha-D-Glucose 6-phosphate. alpha-D-Glucose 6-phosphate <=> D-Fructose 6-phosphate (R13199, EC 5.3.1.9). Catalysed by glucose-6-phosphate isomerase: B7C62_06425.
Step 10: alpha-D-Glucose 6-phosphate <=> beta-D-Glucose 6-phosphate (R02739, EC 5.3.1.9). Catalysed by glucose-6-phosphate isomerase: B7C62_06425.

Ectoine biosynthesis, aspartate => ectoine (module M00033, complete in this genome)
Step 1: L-Aspartate <=> 4-Phospho-L-aspartate. ATP + L-Aspartate <=> ADP + 4-Phospho-L-aspartate (R00480, EC 2.7.2.4). Catalysed by aspartate kinase: B7C62_15180.
Step 2: 4-Phospho-L-aspartate <=> L-Aspartate 4-semialdehyde. L-Aspartate 4-semialdehyde + Orthophosphate + NADP+ <=> 4-Phospho-L-aspartate + NADPH + H+ (R02291, EC 1.2.1.11). Catalysed by aspartate-semialdehyde dehydrogenase: B7C62_09960, B7C62_15175.
Step 3: L-Aspartate 4-semialdehyde <=> L-2,4-Diaminobutanoate. L-Glutamate + L-Aspartate 4-semialdehyde <=> 2-Oxoglutarate + L-2,4-Diaminobutanoate (R06977, EC 2.6.1.76). Catalysed by diaminobutyrate-2-oxoglutarate transaminase: B7C62_06130, B7C62_28450.
Step 4: L-2,4-Diaminobutanoate <=> N(gamma)-Acetyldiaminobutyrate. L-2,4-Diaminobutanoate + Acetyl-CoA <=> N(gamma)-Acetyldiaminobutyrate + CoA (R06978, EC 2.3.1.178). Catalysed by L-2,4-diaminobutyric acid acetyltransferase: B7C62_06125.
Step 5: N(gamma)-Acetyldiaminobutyrate <=> Ectoine. N(gamma)-Acetyldiaminobutyrate <=> H2O + Ectoine (R06979, EC 4.2.1.108). Catalysed by L-ectoine synthase: ectC (B7C62_06135).

Methylcitrate cycle (module M00982, complete in this genome)
Step 1: Oxaloacetate + Propanoyl-CoA <=> 2-Methylcitrate. 2-Methylcitrate + CoA <=> Propanoyl-CoA + Oxaloacetate + H2O (R00931, EC 2.3.3.5). Catalysed by 2-methylcitrate synthase: B7C62_31335.
Step 2: 2-Methylcitrate <=> 2-Methyl-trans-aconitate. Reaction R11263. No gene is listed for this step.
Step 3: 2-Methyl-trans-aconitate <=> (Z)-But-2-ene-1,2,3-tricarboxylate. Reaction R11264. No gene is listed for this step.
  Alternative to steps 2-3: 2-Methylcitrate <=> (Z)-But-2-ene-1,2,3-tricarboxylate. 2-Methylcitrate <=> (Z)-But-2-ene-1,2,3-tricarboxylate + H2O (R04424, EC 4.2.1.79). Catalysed by 2-methylcitrate dehydratase: B7C62_31345.
Step 4: (Z)-But-2-ene-1,2,3-tricarboxylate <=> (2S,3R)-3-Hydroxybutane-1,2,3-tricarboxylate. (2S,3R)-3-Hydroxybutane-1,2,3-tricarboxylate <=> (Z)-But-2-ene-1,2,3-tricarboxylate + H2O (R04425, EC 4.2.1.99). Catalysed by aconitate hydratase A / 2-methylisocitrate dehydratase: B7C62_29630.
Step 5: (2S,3R)-3-Hydroxybutane-1,2,3-tricarboxylate <=> Succinate. (2S,3R)-3-Hydroxybutane-1,2,3-tricarboxylate <=> Pyruvate + Succinate (R00409, EC 4.1.3.30). Catalysed by isocitrate/methylisocitrate lyase: B7C62_00900; methylisocitrate lyase: B7C62_31340.
Step 6: Succinate <=> Fumarate. Quinone + Succinate <=> Hydroquinone + Fumarate (R02164, EC 1.3.5.1). Catalysed by succinate dehydrogenase flavoprotein subunit: B7C62_22880, sdhA (B7C62_33715); succinate dehydrogenase iron-sulfur subunit: B7C62_22875, B7C62_33720; succinate dehydrogenase cytochrome b subunit: B7C62_22890, B7C62_33710; succinate dehydrogenase membrane anchor subunit: B7C62_22885.
Step 7: Fumarate <=> (S)-Malate. (S)-Malate <=> Fumarate + H2O (R01082, EC 4.2.1.2). Catalysed by fumarate hydratase, class I: B7C62_23935; fumarate hydratase, class II: aspA (B7C62_23920).
Step 8: (S)-Malate <=> Oxaloacetate. (S)-Malate + NAD+ <=> Oxaloacetate + NADH + H+ (R00342, EC 1.1.1.37). Catalysed by malate dehydrogenase: B7C62_22725.

Assimilatory sulfate reduction, sulfate => H2S (module M00176, complete in this genome)
Step 1: Sulfate <=> Adenylyl sulfate. ATP + Sulfate <=> Diphosphate + Adenylyl sulfate (R00529, EC 2.7.7.4). Catalysed by sulfate adenylyltransferase subunit 1: B7C62_30175; sulfate adenylyltransferase subunit 2: B7C62_30180.
Step 2: Adenylyl sulfate <=> 3'-Phosphoadenylyl sulfate. ATP + Adenylyl sulfate <=> ADP + 3'-Phosphoadenylyl sulfate (R00509, EC 2.7.1.25). Catalysed by adenylylsulfate kinase: B7C62_30185.
Step 3: 3'-Phosphoadenylyl sulfate <=> Sulfite. Thioredoxin + 3'-Phosphoadenylyl sulfate <=> Thioredoxin disulfide + Sulfite + Adenosine 3',5'-bisphosphate (R02021, EC 1.8.4.8). Catalysed by phosphoadenosine phosphosulfate reductase: B7C62_30190.
Step 4: Sulfite <=> Hydrogen sulfide. Hydrogen sulfide + 6 Oxidized ferredoxin + 3 H2O <=> Sulfite + 6 Reduced ferredoxin + 6 H+ (R00859, EC 1.8.7.1). Catalysed by sulfite reductase (ferredoxin): B7C62_30200.

Phosphate acetyltransferase-acetate kinase pathway, acetyl-CoA => acetate (module M00579, complete in this genome)
Step 1: Acetyl-CoA <=> Acetyl phosphate. Acetyl-CoA + Orthophosphate <=> CoA + Acetyl phosphate (R00230, EC 2.3.1.8). Catalysed by phosphate acetyltransferase: B7C62_26070.
Step 2: Acetyl phosphate <=> Acetate. ATP + Acetate <=> ADP + Acetyl phosphate (R00315, EC 2.7.2.1). Catalysed by acetate kinase: B7C62_26065.

Reductive citrate cycle (Arnon-Buchanan cycle) (module M00173, partly present)
Step 1: Acetyl-CoA <=> Pyruvate. 2 Reduced ferredoxin + Acetyl-CoA + CO2 + 2 H+ <=> 2 Oxidized ferredoxin + Pyruvate + CoA (R01196, EC 1.2.7.11). Catalysed by 2-oxoglutarate/2-oxoacid ferredoxin oxidoreductase subunit alpha: B7C62_21655; 2-oxoglutarate/2-oxoacid ferredoxin oxidoreductase subunit beta: B7C62_21650.
Step 2: Pyruvate <=> Phosphoenolpyruvate. ATP + Pyruvate + Orthophosphate <=> AMP + Phosphoenolpyruvate + Diphosphate (R00206, EC 2.7.9.1). Catalysed by pyruvate, orthophosphate dikinase: B7C62_09145, B7C62_29030.
Step 3: Phosphoenolpyruvate <=> Oxaloacetate. Orthophosphate + Oxaloacetate <=> H2O + Phosphoenolpyruvate + CO2 (R00345, EC 4.1.1.31). Catalysed by phosphoenolpyruvate carboxylase: B7C62_12650.
Step 4: Oxaloacetate <=> (S)-Malate. Reaction R00342 (B7C62_22725), as in step 8 of module M00982.
Step 5: (S)-Malate <=> Fumarate. Reaction R01082 (B7C62_23935, aspA), as in step 7 of module M00982.
Step 6: Fumarate <=> Succinate. Reaction R02164 (B7C62_22880, sdhA, B7C62_22875, B7C62_33720, B7C62_22890, B7C62_33710, B7C62_22885), as in step 6 of module M00982.
Step 7: Succinate <=> Succinyl-CoA. ATP + Succinate + CoA <=> ADP + Orthophosphate + Succinyl-CoA (R00405, EC 6.2.1.5). Catalysed by succinyl-CoA synthetase alpha subunit: B7C62_22670; succinyl-CoA synthetase beta subunit: B7C62_22665.
Step 8: Succinyl-CoA <=> 2-Oxoglutarate. 2 Reduced ferredoxin + Succinyl-CoA + CO2 + 2 H+ <=> 2 Oxidized ferredoxin + 2-Oxoglutarate + CoA (R01197, EC 1.2.7.11, 1.2.7.3). Catalysed by 2-oxoglutarate/2-oxoacid ferredoxin oxidoreductase subunit alpha: B7C62_21655; 2-oxoglutarate/2-oxoacid ferredoxin oxidoreductase subunit beta: B7C62_21650.
Step 9: 2-Oxoglutarate <=> Isocitrate. Isocitrate + NADP+ <=> 2-Oxoglutarate + CO2 + NADPH + H+ (R00267, EC 1.1.1.42). Catalysed by isocitrate dehydrogenase: B7C62_31305.
Step 10: Isocitrate <=> cis-Aconitate. Isocitrate <=> cis-Aconitate + H2O (R01900, EC 4.2.1.3). Catalysed by aconitate hydratase: B7C62_29630.
Step 11: cis-Aconitate <=> Citrate. Citrate <=> cis-Aconitate + H2O (R01325, EC 4.2.1.3). Catalysed by aconitate hydratase: B7C62_29630.
Step 12: Citrate <=> (3S)-Citryl-CoA. Reaction R01322. No gene is listed for this step.
Step 13: (3S)-Citryl-CoA <=> Oxaloacetate + Acetyl-CoA. Reaction R00354. No gene is listed for this step.

Reductive pentose phosphate cycle (Calvin cycle) (module M00165, partly present)
Step 1: CO2 + D-Ribulose 1,5-bisphosphate <=> 3-Phospho-D-glycerate. Reaction R00024. No gene is listed for this step.
Step 2: 3-Phospho-D-glycerate <=> 3-Phospho-D-glyceroyl phosphate. ATP + 3-Phospho-D-glycerate <=> ADP + 3-Phospho-D-glyceroyl phosphate (R01512, EC 2.7.2.3). Catalysed by phosphoglycerate kinase: B7C62_06445.
Step 3: 3-Phospho-D-glyceroyl phosphate <=> D-Glyceraldehyde 3-phosphate. D-Glyceraldehyde 3-phosphate + Orthophosphate + NAD+ <=> 3-Phospho-D-glyceroyl phosphate + NADH + H+ (R01061, EC 1.2.1.12). Catalysed by glyceraldehyde 3-phosphate dehydrogenase (phosphorylating): B7C62_06450, B7C62_32810.
Step 4: D-Glyceraldehyde 3-phosphate <=> Glycerone phosphate (R01015, EC 5.3.1.1). Catalysed by triosephosphate isomerase (TIM): B7C62_06440.
Step 5: D-Glyceraldehyde 3-phosphate + Glycerone phosphate <=> D-Fructose 1,6-bisphosphate. D-Fructose 1,6-bisphosphate <=> Glycerone phosphate + D-Glyceraldehyde 3-phosphate (R01068, EC 4.1.2.13). Catalysed by fructose-bisphosphate aldolase, class II: B7C62_00060, B7C62_15520.
Step 6: D-Fructose 1,6-bisphosphate <=> D-Fructose 6-phosphate. D-Fructose 1,6-bisphosphate + H2O <=> D-Fructose 6-phosphate + Orthophosphate (R00762, EC 3.1.3.11). Catalysed by fructose-1,6-bisphosphatase II: B7C62_23950.
Step 7: D-Fructose 6-phosphate + D-Glyceraldehyde 3-phosphate <=> D-Erythrose 4-phosphate + D-Xylulose 5-phosphate. Reaction R01067 (B7C62_06380, B7C62_09840, B7C62_32855), as in step 8 of module M00004.
Step 8: D-Erythrose 4-phosphate + Glycerone phosphate <=> Sedoheptulose 1,7-bisphosphate. Sedoheptulose 1,7-bisphosphate <=> Glycerone phosphate + D-Erythrose 4-phosphate (R01829, EC 4.1.2.13). Catalysed by fructose-bisphosphate aldolase, class II: B7C62_00060, B7C62_15520.
Step 9: From the product of step 7: D-Erythrose 4-phosphate + D-Fructose 6-phosphate <=> Sedoheptulose 7-phosphate + D-Glyceraldehyde 3-phosphate. Reaction R08575 (B7C62_06385), as in step 7 of module M00004.
Step 10: From the product of step 8: Sedoheptulose 1,7-bisphosphate <=> Sedoheptulose 7-phosphate. Reaction R01845. No gene is listed for this step.
Step 11: Sedoheptulose 7-phosphate + D-Glyceraldehyde 3-phosphate <=> D-Ribose 5-phosphate + D-Xylulose 5-phosphate. Reaction R01641 (B7C62_06380, B7C62_09840, B7C62_32855), as in step 6 of module M00004.
Step 12: D-Ribose 5-phosphate <=> D-Ribulose 5-phosphate. Reaction R01056 (B7C62_09800), as in step 5 of module M00004.
Step 13: From the product of step 11: D-Xylulose 5-phosphate <=> D-Ribulose 5-phosphate. Reaction R01529 (B7C62_03875), as in step 4 of module M00004.
Step 14: D-Ribulose 5-phosphate <=> D-Ribulose 1,5-bisphosphate. Reaction R01523. No gene is listed for this step.

Lysine degradation, bacteria, L-lysine => glutarate => succinate/acetyl-CoA (module M00957, partly present)
Step 1: L-Lysine <=> 5-Aminopentanamide. L-Lysine + Oxygen <=> 5-Aminopentanamide + CO2 + H2O (R00449, EC 1.13.12.2). Catalysed by lysine 2-monooxygenase: B7C62_03830.
Step 2: 5-Aminopentanamide <=> 5-Aminopentanoate. 5-Aminopentanamide + H2O <=> 5-Aminopentanoate + Ammonia (R02273, EC 3.5.1.30). Catalysed by 5-aminopentanamidase: B7C62_03835.
Step 3: 5-Aminopentanoate <=> 5-Oxopentanoate. 5-Aminopentanoate + 2-Oxoglutarate <=> 5-Oxopentanoate + L-Glutamate (R02274, EC 2.6.1.48). Catalysed by 4-aminobutyrate aminotransferase / (S)-3-amino-2-methylpropionate transaminase / 5-aminovalerate transaminase: B7C62_27610.
Step 4: 5-Oxopentanoate <=> Glutarate. 5-Oxopentanoate + NAD+ + H2O <=> Glutarate + NADH + H+ (R02401, EC 1.2.1.20). Catalysed by succinate-semialdehyde dehydrogenase / glutarate-semialdehyde dehydrogenase: B7C62_00715, gabD2 (B7C62_22540).
Step 5: Glutarate + 2-Oxoglutarate <=> (S)-2-Hydroxyglutarate + Succinate. Reaction R12216. No gene is listed for this step.
Step 6: (S)-2-Hydroxyglutarate <=> 2-Oxoglutarate. (S)-2-Hydroxyglutarate + Quinone <=> 2-Oxoglutarate + Hydroquinone (R12217, EC 1.1.5.13). Catalysed by (S)-2-hydroxyglutarate dehydrogenase: B7C62_18615.
Step 7: From the product of step 4: Glutarate <=> Glutaryl-CoA. Reaction R13035. No gene is listed for this step.
Step 8: Glutaryl-CoA <=> Crotonoyl-CoA. Glutaryl-CoA + Electron-transferring flavoprotein <=> Crotonoyl-CoA + Reduced electron-transferring flavoprotein + CO2 (R02488, EC 1.3.8.6). Catalysed by glutaryl-CoA dehydrogenase: B7C62_05500, B7C62_34595.
Step 9: Crotonoyl-CoA <=> (S)-3-Hydroxybutanoyl-CoA. (S)-3-Hydroxybutanoyl-CoA <=> Crotonoyl-CoA + H2O (R03026, EC 4.2.1.17). Catalysed by enoyl-CoA hydratase: B7C62_26215, B7C62_31355; 3-hydroxyacyl-CoA dehydrogenase / enoyl-CoA hydratase / 3-hydroxybutyryl-CoA epimerase: B7C62_32545.
Step 10: (S)-3-Hydroxybutanoyl-CoA <=> Acetoacetyl-CoA. (S)-3-Hydroxybutanoyl-CoA + NAD+ <=> Acetoacetyl-CoA + NADH + H+ (R01975, EC 1.1.1.35). Catalysed by 3-hydroxyacyl-CoA dehydrogenase / enoyl-CoA hydratase / 3-hydroxybutyryl-CoA epimerase: B7C62_32545.
Step 11: Acetoacetyl-CoA <=> Acetyl-CoA. 2 Acetyl-CoA <=> CoA + Acetoacetyl-CoA (R00238, EC 2.3.1.16, 2.3.1.9). Catalysed by acetyl-CoA C-acetyltransferase: B7C62_00520, B7C62_06850, B7C62_08505, B7C62_12280, B7C62_25915, B7C62_30245, B7C62_32540; acetyl-CoA acyltransferase: B7C62_06850, B7C62_08505, B7C62_08320, B7C62_29750.

Methylaspartate cycle (module M00740, partly present)
Step 1: Oxaloacetate + Acetyl-CoA <=> Citrate. Citrate + CoA <=> Acetyl-CoA + H2O + Oxaloacetate (R00351, EC 2.3.3.1, 2.3.3.5). Catalysed by citrate synthase: B7C62_10245, B7C62_20760, B7C62_31335.
Step 2: Citrate <=> cis-Aconitate. Reaction R01325 (B7C62_29630), as in step 11 of module M00173.
Step 3: cis-Aconitate <=> Isocitrate. Reaction R01900 (B7C62_29630), as in step 10 of module M00173.
Step 4: Isocitrate <=> Oxalosuccinate. Isocitrate + NADP+ <=> Oxalosuccinate + NADPH + H+ (R01899, EC 1.1.1.42). Catalysed by isocitrate dehydrogenase: B7C62_31305.
Step 5: Oxalosuccinate <=> 2-Oxoglutarate. Oxalosuccinate <=> 2-Oxoglutarate + CO2 (R00268, EC 1.1.1.42). Catalysed by isocitrate dehydrogenase: B7C62_31305.
Step 6: 2-Oxoglutarate <=> L-Glutamate. L-Glutamate + NADP+ + H2O <=> 2-Oxoglutarate + Ammonia + NADPH + H+ (R00248, EC 1.4.1.13, 1.4.1.3, 1.4.1.4). Catalysed by glutamate dehydrogenase (NAD(P)+): B7C62_16045; glutamate dehydrogenase (NADP+): B7C62_23360; glutamate synthase (NADPH) large chain: B7C62_06900; glutamate synthase (NADPH) small chain: gltD (B7C62_06895).
Step 7: L-Glutamate <=> L-threo-3-Methylaspartate. L-threo-3-Methylaspartate <=> L-Glutamate (R00262, EC 5.4.99.1). Catalysed by methylaspartate mutase sigma subunit: B7C62_02445; methylaspartate mutase epsilon subunit: B7C62_02450.
Step 8: L-threo-3-Methylaspartate <=> Mesaconate. Reaction R03696. No gene is listed for this step.
Step 9: Mesaconate <=> 2-Methylfumaryl-CoA. Reaction R10904. No gene is listed for this step.
Step 10: 2-Methylfumaryl-CoA <=> L-erythro-3-Methylmalyl-CoA. Reaction R05076. No gene is listed for this step.
Step 11: L-erythro-3-Methylmalyl-CoA <=> Glyoxylate. Reaction R00934. No gene is listed for this step.
Step 12: Glyoxylate + Acetyl-CoA <=> L-Malyl-CoA. Reaction R00473. No gene is listed for this step.
Step 13: L-Malyl-CoA <=> (S)-Malate. Reaction R10612. No gene is listed for this step.
Step 14: (S)-Malate <=> Oxaloacetate. Reaction R00342 (B7C62_22725), as in step 8 of module M00982.

Phenylacetate degradation, phenylaxetate => acetyl-CoA/succinyl-CoA (module M00878, partly present)
Step 1: Phenylacetic acid <=> Phenylacetyl-CoA. ATP + Phenylacetic acid + CoA <=> AMP + Diphosphate + Phenylacetyl-CoA (R02539, EC 6.2.1.30). Catalysed by phenylacetate-CoA ligase: B7C62_00560.
Step 2: Phenylacetyl-CoA <=> 2-(1,2-Epoxy-1,2-dihydrophenyl)acetyl-CoA. Phenylacetyl-CoA + Oxygen + NADPH + H+ <=> 2-(1,2-Epoxy-1,2-dihydrophenyl)acetyl-CoA + H2O + NADP+ (R09838, EC 1.14.13.149). Catalysed by ring-1,2-phenylacetyl-CoA epoxidase subunit PaaA: B7C62_16700; ring-1,2-phenylacetyl-CoA epoxidase subunit PaaB: B7C62_16705; ring-1,2-phenylacetyl-CoA epoxidase subunit PaaC: B7C62_16710; ring-1,2-phenylacetyl-CoA epoxidase subunit PaaD: B7C62_16715; ring-1,2-phenylacetyl-CoA epoxidase subunit PaaE: B7C62_16720.
Step 3: 2-(1,2-Epoxy-1,2-dihydrophenyl)acetyl-CoA <=> 2-Oxepin-2(3H)-ylideneacetyl-CoA (R09837, EC 5.3.3.18). Catalysed by 2-(1,2-epoxy-1,2-dihydrophenyl)acetyl-CoA isomerase: B7C62_21025, B7C62_24525.
Step 4: 2-Oxepin-2(3H)-ylideneacetyl-CoA <=> 3-Oxo-5,6-dehydrosuberyl-CoA semialdehyde. Reaction R09836. No gene is listed for this step.
Step 5: 3-Oxo-5,6-dehydrosuberyl-CoA semialdehyde <=> 3-Oxo-5,6-dehydrosuberyl-CoA. Reaction R09820. No gene is listed for this step.
Step 6: 3-Oxo-5,6-dehydrosuberyl-CoA <=> 5-Carboxy-2-pentenoyl-CoA. 3-Oxo-5,6-dehydrosuberyl-CoA + CoA <=> 5-Carboxy-2-pentenoyl-CoA + Acetyl-CoA (R09839, EC 2.3.1.223). Catalysed by 2-(1,2-epoxy-1,2-dihydrophenyl)acetyl-CoA isomerase: B7C62_21025, B7C62_24525.
Step 7: 5-Carboxy-2-pentenoyl-CoA <=> (3S)-3-Hydroxyadipyl-CoA. 5-Carboxy-2-pentenoyl-CoA + H2O <=> (3S)-3-Hydroxyadipyl-CoA (R06942, EC 4.2.1.17). Catalysed by enoyl-CoA hydratase: B7C62_26215, B7C62_31355; 3-hydroxyacyl-CoA dehydrogenase / enoyl-CoA hydratase / 3-hydroxybutyryl-CoA epimerase: B7C62_32545.
Step 8: (3S)-3-Hydroxyadipyl-CoA <=> 3-Oxoadipyl-CoA. (3S)-3-Hydroxyadipyl-CoA + NAD+ <=> 3-Oxoadipyl-CoA + NADH + H+ (R06941, EC 1.1.1.157, 1.1.1.35). Catalysed by 3-hydroxybutyryl-CoA dehydrogenase: B7C62_00890, B7C62_04615, B7C62_25845, B7C62_30235, B7C62_31685; 3-hydroxyacyl-CoA dehydrogenase / enoyl-CoA hydratase / 3-hydroxybutyryl-CoA epimerase: B7C62_32545.
Step 9: 3-Oxoadipyl-CoA <=> Succinyl-CoA. Succinyl-CoA + Acetyl-CoA <=> CoA + 3-Oxoadipyl-CoA (R00829, EC 2.3.1.16). Catalysed by acetyl-CoA acyltransferase: B7C62_06850, B7C62_08505, B7C62_08320, B7C62_29750.

F420 biosynthesis, archaea (module M00378, partly present)
Step 1: 5-Amino-6-(1-D-ribitylamino)uracil <=> 5-Amino-5-(4-hydroxybenzyl)-6-(D-ribitylimino)-5,6-dihydrouracil. 5-Amino-6-(1-D-ribitylamino)uracil + L-Tyrosine + S-Adenosyl-L-methionine <=> 5-Amino-5-(4-hydroxybenzyl)-6-(D-ribitylimino)-5,6-dihydrouracil + Iminoglycine + L-Methionine + 5'-Deoxyadenosine (R12161, EC 2.5.1.147). Catalysed by FO synthase: fbiC (B7C62_13575).
Step 2: 5-Amino-5-(4-hydroxybenzyl)-6-(D-ribitylimino)-5,6-dihydrouracil <=> 7,8-Didemethyl-8-hydroxy-5-deazariboflavin. 5-Amino-5-(4-hydroxybenzyl)-6-(D-ribitylimino)-5,6-dihydrouracil + S-Adenosyl-L-methionine <=> 7,8-Didemethyl-8-hydroxy-5-deazariboflavin + Ammonia + L-Methionine + 5'-Deoxyadenosine (R12162, EC 4.3.1.32). Catalysed by FO synthase: fbiC.
Step 3: New starting compound: (2S)-2-Phospholactate <=> (2S)-Lactyl-2-diphospho-5'-guanosine. (2S)-2-Phospholactate + GTP <=> (2S)-Lactyl-2-diphospho-5'-guanosine + Diphosphate (R09397, EC 2.7.7.68). Catalysed by 2-phospho-L-lactate/phosphoenolpyruvate guanylyltransferase: B7C62_27190.
Step 4: (2S)-Lactyl-2-diphospho-5'-guanosine + 7,8-Didemethyl-8-hydroxy-5-deazariboflavin <=> Coenzyme F420-0. 7,8-Didemethyl-8-hydroxy-5-deazariboflavin + (2S)-Lactyl-2-diphospho-5'-guanosine <=> Coenzyme F420-0 + GMP (R09398, EC 2.7.8.28). Catalysed by LPPG:FO 2-phospho-L-lactate transferase: B7C62_12010.
Step 5: Coenzyme F420-0 <=> Coenzyme F420-1. Coenzyme F420-0 + GTP + L-Glutamate <=> Coenzyme F420-1 + GDP + Orthophosphate (R09399, EC 6.3.2.31). Catalysed by coenzyme F420-0:L-glutamate ligase / coenzyme F420-1:gamma-L-glutamate ligase: B7C62_12850; dehydro coenzyme F420 reductase / coenzyme F420-0:L-glutamate ligase / coenzyme F420-1:gamma-L-glutamate ligase: B7C62_12015.
Step 6: Coenzyme F420-1 <=> Coenzyme F420. Coenzyme F420-1 + GTP + L-Glutamate <=> Coenzyme F420 + GDP + Orthophosphate (R09400, EC 6.3.2.34). Catalysed by coenzyme F420-0:L-glutamate ligase / coenzyme F420-1:gamma-L-glutamate ligase: B7C62_12850; dehydro coenzyme F420 reductase / coenzyme F420-0:L-glutamate ligase / coenzyme F420-1:gamma-L-glutamate ligase: B7C62_12015.

Semi-phosphorylative Entner-Doudoroff pathway, gluconate => glycerate-3P (module M00308, partly present)
Step 1: D-Gluconic acid <=> 2-Dehydro-3-deoxy-D-gluconate. Reaction R01538. No gene is listed for this step.
Step 2: 2-Dehydro-3-deoxy-D-gluconate <=> 2-Dehydro-3-deoxy-6-phospho-D-gluconate. ATP + 2-Dehydro-3-deoxy-D-gluconate <=> ADP + 2-Dehydro-3-deoxy-6-phospho-D-gluconate (R01541, EC 2.7.1.45). Catalysed by 2-dehydro-3-deoxygluconokinase: B7C62_23680.
Step 3: 2-Dehydro-3-deoxy-6-phospho-D-gluconate <=> D-Glyceraldehyde 3-phosphate + Pyruvate (R05605, EC 4.1.2.14). Catalysed by 2-dehydro-3-deoxyphosphogluconate aldolase / (4S)-4-hydroxy-2-oxoglutarate aldolase: B7C62_08260.
Step 4: D-Glyceraldehyde 3-phosphate <=> 3-Phospho-D-glyceroyl phosphate. Reaction R01061 (B7C62_06450, B7C62_32810), as in step 3 of module M00165.
Step 5: 3-Phospho-D-glyceroyl phosphate <=> 3-Phospho-D-glycerate. Reaction R01512 (B7C62_06445), as in step 2 of module M00165.

Assimilatory nitrate reduction, nitrate => ammonia (module M00531, partly present)
Step 1: Nitrate <=> Nitrite. Nitrite + Acceptor + H2O <=> Nitrate + Reduced acceptor (R00798, EC 1.7.99.-). Catalysed by assimilatory nitrate reductase electron transfer subunit: B7C62_09115; assimilatory nitrate reductase catalytic subunit: B7C62_09065, B7C62_13225.
Step 2: Nitrite <=> Ammonia. Ammonia + 3 NAD+ + 2 H2O <=> Nitrite + 3 NADH + 3 H+ (R00787, EC 1.7.1.15). Catalysed by nitrite reductase (NADH) large subunit: B7C62_09120; nitrite reductase (NADH) small subunit: B7C62_09125.

Further reactions
  Acetyl-CoA <=> Malonyl-CoA. ATP + Acetyl-CoA + HCO3- <=> ADP + Orthophosphate + Malonyl-CoA (R00742, EC 6.4.1.2). Catalysed by acetyl-CoA/propionyl-CoA/long-chain acyl-CoA carboxylase, biotin carboxylase, biotin carboxyl carrier protein: B7C62_23215.
  3-Hydroxypropionyl-CoA <=> Propenoyl-CoA. 3-Hydroxypropionyl-CoA <=> Propenoyl-CoA + H2O (R03045, EC 4.2.1.17). Catalysed by enoyl-CoA hydratase: B7C62_26215, B7C62_31355; 3-hydroxyacyl-CoA dehydrogenase / enoyl-CoA hydratase / 3-hydroxybutyryl-CoA epimerase: B7C62_32545.
  Propanoyl-CoA <=> (S)-Methylmalonyl-CoA. ATP + Propanoyl-CoA + HCO3- <=> ADP + Orthophosphate + (S)-Methylmalonyl-CoA (R01859, EC 6.4.1.3). Catalysed by acetyl-CoA/propionyl-CoA/long-chain acyl-CoA carboxylase, biotin carboxylase, biotin carboxyl carrier protein: B7C62_23215; propionyl-CoA/long-chain acyl-CoA carboxylase carboxyl transferase subunit: B7C62_23235; acyl-CoA carboxylase epsilon subunit: B7C62_23230.
  (S)-Methylmalonyl-CoA <=> (R)-Methylmalonyl-CoA. (R)-Methylmalonyl-CoA <=> (S)-Methylmalonyl-CoA (R02765, EC 5.1.99.1). Catalysed by methylmalonyl-CoA/ethylmalonyl-CoA epimerase: B7C62_25910.
  (R)-Methylmalonyl-CoA <=> Succinyl-CoA (R00833, EC 5.4.99.2). Catalysed by methylmalonyl-CoA mutase: B7C62_00795, B7C62_00800.
  4-Hydroxy-2-oxopentanoate <=> Pyruvate + Acetaldehyde. Acetaldehyde + Pyruvate <=> 4-Hydroxy-2-oxopentanoate (R00750, EC 4.1.3.39). Catalysed by 4-hydroxy 2-oxovalerate aldolase: B7C62_31575.
  (2S)-Ethylmalonyl-CoA <=> (2R)-Ethylmalonyl-CoA (R09979, EC 5.1.99.1). Catalysed by methylmalonyl-CoA/ethylmalonyl-CoA epimerase: B7C62_25910.
  (2R)-Ethylmalonyl-CoA <=> (2S)-Methylsuccinyl-CoA (R09292, EC 5.4.99.63). Catalysed by ethylmalonyl-CoA mutase: B7C62_31665.
  Glycine <=> L-Serine. 5,10-Methylenetetrahydrofolate + Glycine + H2O <=> Tetrahydrofolate + L-Serine (R00945, EC 2.1.2.1). Catalysed by glycine hydroxymethyltransferase: B7C62_25760, B7C62_26425.
  D-Glycerate <=> 2-Phospho-D-glycerate. D-Glycerate + ATP <=> 2-Phospho-D-glycerate + ADP (R08572, EC 2.7.1.165). Catalysed by glycerate 2-kinase: B7C62_31500.
  2-Phospho-D-glycerate <=> Phosphoenolpyruvate. 2-Phospho-D-glycerate <=> Phosphoenolpyruvate + H2O (R00658, EC 4.2.1.11). Catalysed by enolase 1/2/3: B7C62_10305, B7C62_12370.
  trans-Cinnamate <=> cis-3-(3-Carboxyethenyl)-3,5-cyclohexadiene-1,2-diol. trans-Cinnamate + Oxygen + NADH + H+ <=> cis-3-(3-Carboxyethenyl)-3,5-cyclohexadiene-1,2-diol + NAD+ (R06783, EC 1.14.12.19). Catalysed by 3-phenylpropionate/trans-cinnamate dioxygenase ferredoxin reductase component: B7C62_07325, B7C62_09045, B7C62_31080; 3-phenylpropionate/trans-cinnamate dioxygenase ferredoxin component: B7C62_06335.
  trans-3-Hydroxycinnamate <=> trans-2,3-Dihydroxycinnamate. trans-3-Hydroxycinnamate + Oxygen + NADH + H+ <=> trans-2,3-Dihydroxycinnamate + H2O + NAD+ (R06787, EC 1.14.13.127). Catalysed by 3-(3-hydroxy-phenyl)propionate hydroxylase: B7C62_28350.
  Acetate <=> Acetyl-CoA. ATP + Acetate + CoA <=> AMP + Diphosphate + Acetyl-CoA (R00235, EC 6.2.1.1). Catalysed by acetyl-CoA synthetase: B7C62_14990, B7C62_30500.
  10-Formyltetrahydrofolate <=> 5,10-Methenyltetrahydrofolate. 5,10-Methenyltetrahydrofolate + H2O <=> 10-Formyltetrahydrofolate + H+ (R01655, EC 3.5.4.9). Catalysed by methylenetetrahydrofolate dehydrogenase (NADP+) / methenyltetrahydrofolate cyclohydrolase: B7C62_22710.
  5,10-Methenyltetrahydrofolate <=> 5,10-Methylenetetrahydrofolate. 5,10-Methylenetetrahydrofolate + NADP+ <=> 5,10-Methenyltetrahydrofolate + NADPH (R01220, EC 1.5.1.5). Catalysed by methylenetetrahydrofolate dehydrogenase (NADP+) / methenyltetrahydrofolate cyclohydrolase: B7C62_22710.
  5,10-Methylenetetrahydrofolate <=> 5-Methyltetrahydrofolate. 5-Methyltetrahydrofolate + NAD+ <=> 5,10-Methylenetetrahydrofolate + NADH + H+ (R07168, EC 1.5.1.54). Catalysed by methylenetetrahydrofolate reductase (NADH): B7C62_07310.
  L-Lysine <=> Cadaverine. L-Lysine <=> Cadaverine + CO2 (R00462, EC 4.1.1.18). Catalysed by lysine decarboxylase: B7C62_10670.
  (2R)-3-Sulfolactate <=> 3-Sulfopyruvate. (2R)-3-Sulfolactate + NAD+ <=> 3-Sulfopyruvate + NADH + H+ (R07136, EC 1.1.1.37). Catalysed by malate dehydrogenase: B7C62_22725.
  Cyclohexane-1-carboxylate <=> Cyclohexane-1-carbonyl-CoA. Cyclohexane-1-carboxylate + CoA + ATP <=> Cyclohexane-1-carbonyl-CoA + AMP + Diphosphate (R05620, EC 6.2.1.-). Catalysed by cyclohexanecarboxylate-CoA ligase: B7C62_16050.
  3-Oxopropanoate <=> Acetyl-CoA. 3-Oxopropanoate + CoA + NAD+ <=> Acetyl-CoA + CO2 + NADH + H+ (R00705, EC 1.2.1.18, 1.2.1.27). Catalysed by malonate-semialdehyde dehydrogenase (acetylating) / methylmalonate-semialdehyde dehydrogenase: B7C62_10185, B7C62_31375.
  3-Oxopropanoate <=> Acetyl-CoA. 3-Oxopropanoate + CoA + NADP+ <=> Acetyl-CoA + CO2 + NADPH + H+ (R00706, EC 1.2.1.18). Catalysed by malonate-semialdehyde dehydrogenase (acetylating) / methylmalonate-semialdehyde dehydrogenase: B7C62_10185, B7C62_31375.
  D-Fructose 6-phosphate <=> D-Fructose 1,6-bisphosphate. ATP + D-Fructose 6-phosphate <=> ADP + D-Fructose 1,6-bisphosphate (R00756, EC 2.7.1.11). Catalysed by ATP-dependent phosphofructokinase / diphosphate-dependent phosphofructokinase: B7C62_02785, B7C62_26075.
  2-Oxo-2,3-dihydrofuran-5-acetate <=> 3-Oxoadipate. 2-Oxo-2,3-dihydrofuran-5-acetate + H2O <=> 3-Oxoadipate (R02991, EC 3.1.1.24). Catalysed by 3-oxoadipate enol-lactonase / 4-carboxymuconolactone decarboxylase: B7C62_30790.
  Acetaldehyde <=> Acetate. Acetaldehyde + NAD+ + H2O <=> Acetate + NADH + H+ (R00710, EC 1.2.1.3). Catalysed by aldehyde dehydrogenase (NAD+): B7C62_03855, B7C62_05290, B7C62_08470, B7C62_09910, B7C62_14640, B7C62_23155.
  Acetate <=> Acetyl-CoA. ATP + Acetate + CoA <=> ADP + Acetyl-CoA + Orthophosphate (R00229, EC 6.2.1.13). Catalysed by acetate---CoA ligase (ADP-forming): B7C62_21030.
  Glycolate <=> Glyoxylate. Glycolate + Oxygen <=> Glyoxylate + Hydrogen peroxide (R00475, EC 1.1.3.15). Catalysed by glycolate dehydrogenase FAD-linked subunit: B7C62_11360.
  Glycolate <=> Glyoxylate. Glycolate + Acceptor <=> Glyoxylate + Reduced acceptor (R00476, EC 1.1.99.14). Catalysed by glycolate dehydrogenase FAD-linked subunit: B7C62_11360.
  Fumarate + Acetoacetate <=> 4-Fumarylacetoacetate. Acetoacetate + Fumarate <=> 4-Fumarylacetoacetate + H2O (R01364, EC 3.7.1.2). Catalysed by fumarylacetoacetase: B7C62_21420.
  (S)-Malate <=> Glyoxylate. (S)-Malate + CoA <=> Acetyl-CoA + H2O + Glyoxylate (R00472, EC 2.3.3.9). Catalysed by malate synthase: B7C62_00895, B7C62_30640.
  Pyruvate <=> Phosphoenolpyruvate. ATP + Pyruvate <=> ADP + Phosphoenolpyruvate (R00200, EC 2.7.1.40). Catalysed by pyruvate kinase: B7C62_06725, B7C62_26060.
  Phosphoenolpyruvate <=> 3-Phosphonopyruvate (R00661, EC 5.4.2.9). Catalysed by phosphoenolpyruvate phosphomutase: B7C62_03680.
  Phosphoenolpyruvate <=> Enolpyruvoyl-2-diphospho-5'-guanosine. Phosphoenolpyruvate + GTP <=> Enolpyruvoyl-2-diphospho-5'-guanosine + Diphosphate (R12646, EC 2.7.7.105). Catalysed by 2-phospho-L-lactate/phosphoenolpyruvate guanylyltransferase: B7C62_27190.
  Enolpyruvoyl-2-diphospho-5'-guanosine + 7,8-Didemethyl-8-hydroxy-5-deazariboflavin <=> Dehydro coenzyme F420-0. Enolpyruvoyl-2-diphospho-5'-guanosine + 7,8-Didemethyl-8-hydroxy-5-deazariboflavin <=> GMP + Dehydro coenzyme F420-0 (R12648, EC 2.7.8.28). Catalysed by LPPG:FO 2-phospho-L-lactate transferase: B7C62_12010.
  Dehydro coenzyme F420-0 <=> Coenzyme F420-0. Coenzyme F420-0 + FMN <=> Dehydro coenzyme F420-0 + Reduced FMN (R12720, EC 1.3.8.17). Catalysed by dehydro coenzyme F420 reductase / coenzyme F420-0:L-glutamate ligase / coenzyme F420-1:gamma-L-glutamate ligase: B7C62_12015.
  Pyruvate <=> Acetyl-CoA. Pyruvate + CoA + NAD+ <=> Acetyl-CoA + CO2 + NADH + H+ (R00209, EC 1.2.1.104). Catalysed by pyruvate dehydrogenase E1 component: B7C62_07680, B7C62_08670; dihydrolipoyl dehydrogenase: B7C62_07665, B7C62_30035; pyruvate dehydrogenase E2 component (dihydrolipoyllysine-residue acetyltransferase): B7C62_07670.
  Succinate semialdehyde <=> Succinate. Succinate semialdehyde + NAD+ + H2O <=> Succinate + NADH + H+ (R00713, EC 1.2.1.16). Catalysed by succinate-semialdehyde dehydrogenase / glutarate-semialdehyde dehydrogenase: B7C62_00715, gabD2.
  Succinate semialdehyde <=> Succinate. Succinate semialdehyde + NADP+ + H2O <=> Succinate + NADPH + H+ (R00714, EC 1.2.1.16, 1.2.1.79). Catalysed by succinate-semialdehyde dehydrogenase / glutarate-semialdehyde dehydrogenase: B7C62_00715, gabD2.
  (S)-3-Hydroxybutanoyl-CoA <=> Acetoacetyl-CoA. (S)-3-Hydroxybutanoyl-CoA + NADP+ <=> Acetoacetyl-CoA + NADPH + H+ (R01976, EC 1.1.1.157). Catalysed by 3-hydroxybutyryl-CoA dehydrogenase: B7C62_00890, B7C62_04615, B7C62_25845, B7C62_30235, B7C62_31685.
  Oxaloacetate <=> Phosphoenolpyruvate. GTP + Oxaloacetate <=> GDP + Phosphoenolpyruvate + CO2 (R00431, EC 4.1.1.32). Catalysed by phosphoenolpyruvate carboxykinase (GTP): B7C62_23605.
  Oxaloacetate <=> Phosphoenolpyruvate. ITP + Oxaloacetate <=> IDP + Phosphoenolpyruvate + CO2 (R00726, EC 4.1.1.32). Catalysed by phosphoenolpyruvate carboxykinase (GTP): B7C62_23605.
  Adipate semialdehyde <=> Adipate. Adipate semialdehyde + NADP+ + H2O <=> Adipate + NADPH + H+ (R05099, EC 1.2.1.4). Catalysed by NADP-dependent aldehyde dehydrogenase: B7C62_06205.
  L-Glutamate <=> L-Glutamine. 2 L-Glutamate + NADP+ <=> L-Glutamine + 2-Oxoglutarate + NADPH + H+ (R00114, EC 1.4.1.13). Catalysed by glutamate synthase (NADPH) large chain: B7C62_06900; glutamate synthase (NADPH) small chain: gltD.
  L-Glutamate <=> 2-Oxoglutarate. L-Glutamate + NAD+ + H2O <=> 2-Oxoglutarate + Ammonia + NADH + H+ (R00243, EC 1.4.1.2, 1.4.1.3). Catalysed by glutamate dehydrogenase (NAD(P)+): B7C62_16045; glutamate dehydrogenase: B7C62_11810.
